AGORA2 Staphylococcus aureus subsp aureus TCH70: Propanoate metabolism
Organism: Staphylococcus aureus subsp aureus TCH70
5 reactions and 7 genes.

1. Acetoacetyl Coenzyme A:Acetate Coa-Transferase (AACOAT), EC 6.2.1.16
   Acetoacetate + ATP + Coenzyme A → Acetoacetyl-CoA + AMP + Diphosphate  (cytosol)
   Genes: (HMPREF0773_RS26800 or HMPREF0773_RS15285 or HMPREF0773_RS15560) and unknown gene

2. 2-Oxobutanoate formate lyase (OBTFL), EC 2.3.1.54
   2-Oxobutanoate + Coenzyme A → Formate + Propanoyl-CoA  (cytosol)
   Genes: HMPREF0773_RS15325

3. Phosphate acetyltransferase (PTA2), EC 2.3.1.8
   hydrogenphosphate + Propanoyl-CoA → Coenzyme A + Propanoyl phosphate  (cytosol)
   Genes: HMPREF0773_RS26735

4. Propionate kinase (PPAKr), EC 2.7.2.1
   ADP + Propanoyl phosphate ⇌ ATP + Propionate  (cytosol)
   Genes: HMPREF0773_RS21310

5. Acetate Coenzyme A Ligase (ADP-Forming) (ACCOAL), EC 6.2.1.13
   ATP + Coenzyme A + Propionate → ADP + hydrogenphosphate + Propanoyl-CoA  (cytosol)
   Genes: HMPREF0773_RS21195 and unknown gene